Transport, Outer Membrane in Prevotella oralis ATCC 33269
Subsystem of EMBL GEMs Prevotella oralis ATCC 33269, a genome-scale metabolic model of Prevotella oralis ATCC 33269. It holds 15 reactions and 4 genes.
The model file names no subsystems; reactions are grouped by the subsystem or pathway that their identifiers have in BiGG, VMH, KEGG or MetaCyc, so a group may be only a fragment of its pathway.

1. 3-methylbutanoic acid transport via diffusion (extracellular to periplasm)
   3-Methylbutanoic acid [extracellular space] ⇌ 3-Methylbutanoic acid [periplasm]
   Genes: HMPREF0663_RS02875 [WP_016665334_1]

2. Deoxyadenosine transport via diffusion (extracellular to periplasm)
   Deoxyadenosine [extracellular space] ⇌ Deoxyadenosine [periplasm]

3. Deoxycytidine transport via diffusion (extracellular to periplasm)
   Deoxycytidine [extracellular space] ⇌ Deoxycytidine [periplasm]

4. Fatty acid (dodecanoate) transport via facilitated irreversible diffusion (extracellular to periplasm)
   Dodecanoate (n-C12:0) [extracellular space] → Dodecanoate (n-C12:0) [periplasm]

5. Deoxyuridine transport via diffusion (extracellular to periplasm)
   Deoxyuridine [extracellular space] ⇌ Deoxyuridine [periplasm]

6. Fe-enterobactin transport via ton system (extracellular)
   Fe-enterobactin [extracellular space] + H+ [periplasm] → H+ [cytosol] + Fe-enterobactin [periplasm]

7. Guanine transport via diffusion (extracellular to periplasm)
   Guanine [extracellular space] ⇌ Guanine [periplasm]
   Genes: HMPREF0663_RS02875 [WP_016665334_1]

8. Inosine transport via diffusion (extracellular to periplasm)
   Inosine [extracellular space] ⇌ Inosine [periplasm]

9. KDO(2)-lipid IV A transport via vector (periplasm to extracellular)
   KDO(2)-lipid IV(A) [periplasm] → KDO(2)-lipid IV(A) [extracellular space]

10. Salmochelin S4 Fe III transport via ton system extracellular
   H+ [periplasm] + Salmochelin-S4-Fe-III [extracellular space] → H+ [cytosol] + Salmochelin-S4-Fe-III [periplasm]

11. Toluene  outer membrane porin transport
   Toluene [extracellular space] ⇌ Toluene [periplasm]
   Genes: HMPREF0663_RS02875 [WP_016665334_1]

12. Novobiocin transport via diffusion (extracellular to periplasm)
   Novobiocin [extracellular space] ⇌ Novobiocin [periplasm]
   Genes: none (spontaneous)

13. Novobiocin transport via TolC system
   H+ [periplasm] + Novobiocin [periplasm] → H+ [cytosol] + Novobiocin [extracellular space]
   Genes: HMPREF0663_RS02160 [WP_004368466_1] and HMPREF0663_RS02165 [WP_004368468_1] and HMPREF0663_RS02775 [WP_036875731_1]

14. Rifampin transport via diffusion (extracellular to periplasm)
   Rifampin [extracellular space] ⇌ Rifampin [periplasm]
   Genes: none (spontaneous)

15. Rifampin transport via TolC system
   H+ [periplasm] + Rifampin [periplasm] → H+ [cytosol] + Rifampin [extracellular space]
   Genes: HMPREF0663_RS02160 [WP_004368466_1] and HMPREF0663_RS02165 [WP_004368468_1] and HMPREF0663_RS02775 [WP_036875731_1]